One subsystem of 1950427.0 (lanl/friendlyNets), a genome-scale metabolic model of Bacteroidales bacterium UBA1745: 4 reactions and 5 genes.
The model file names no subsystems; reactions are grouped by the subsystem or pathway that their identifiers have in BiGG, VMH, KEGG or MetaCyc, so a group may be only a fragment of its pathway.

1. ATP:D-fructose-6-phosphate 1-phosphotransferase, EC 2.7.1.11
   D-fructose-6-phosphate + ATP => D-fructose-1,6-bisphosphate + ADP + H+  (cytosol)
   Genes: MDA3823722.1 or MDA3821417.1 or MDA3822058.1

2. D-fructose-1,6-bisphosphate D-glyceraldehyde-3-phosphate-lyase (glycerone-phosphate-forming), EC 4.1.2.13
   D-fructose-1,6-bisphosphate <=> Glycerone-phosphate + Glyceraldehyde3-phosphate  (cytosol)
   Genes: MDA3823259.1

3. (2R)-O-phospho-3-sulfolactate sulfo-lyase, EC 4.4.1.19
   Phosphoenolpyruvate + Sulfite => (2R)-Phosphosulfolactate  (cytosol)
   Genes: MDA3821721.1

4. S-(hydroxymethyl)glutathione synthase, EC 4.4.1.22
   Formaldehyde + GSH <=> S-(Hydroxymethyl)glutathione  (cytosol)

Genes: MDA3823722.1, MDA3821417.1, MDA3822058.1, MDA3823259.1, MDA3821721.1

Subsystem: Methane metabolism